One subsystem of blankName (saracardoso/Metabolic_Models), a genome-scale metabolic model of Homo sapiens: 30 reactions and 32 genes.

1. MAR08545, EC 1.13.11.-
   arachidonate + O2 => 12(R)-HPETE  (cytosol)
   Genes: ALOX12B

2. MAR08546
   (13E)-11alpha-hydroxy-9,15-dioxoprost-13-enoate + H+ + NADPH <=> NADP+ + prostaglandin E1  (cytosol)
   Genes: DHRS4 or CBR1 or CBR3

3. MAR08547
   H2O + leukotriene C4 => glycine + leukotriene F4  (cytosol) Closed in the default model.

4. MAR08552
   H2O + LTD4 <=> glycine + leukotriene E4  (cytosol)

5. MAR08549
   H2O + leukotriene F4 <=> glutamate + leukotriene E4  (cytosol)

6. MAR08550, EC 4.4.1.20
   GSH + leukotriene A4 => leukotriene C4  (endoplasmic reticulum)
   Genes: LTC4S Closed in the default model.

7. MAR08548, EC 2.3.2.2
   H2O + leukotriene C4 => glutamate + LTD4  (endoplasmic reticulum)
   Genes: GGT5 or GGT1 or GGTLC2 or GGT7 or GGT2P or GGTLC1 or GGT6 Closed in the default model.

8. MAR08554, EC 1.14.14.1
   arachidonate + H+ + NADPH + O2 => 12-hydroxy-arachidonate + H2O + NADP+  (endoplasmic reticulum)
   Genes: CYP2F1

9. MAR08555, EC 1.14.14.1
   arachidonate + H+ + NADPH + O2 => 18-hydroxy-arachidonate + H2O + NADP+  (endoplasmic reticulum)
   Genes: CYP4F8

10. MAR08556, EC 1.14.14.1
   arachidonate + H+ + NADPH + O2 => 10-HETE + H2O + NADP+  (endoplasmic reticulum)
   Genes: CYP4F12

11. MAR08557, EC 1.14.99.1
   arachidonate + H+ + NADPH + 2 O2 => H2O + NADP+ + prostaglandin H2  (cytosol)
   Genes: PTGS2 or PTGS1 Closed in the default model.

12. MAR08558, EC 1.14.99.1
   arachidonate + H+ + NADPH + 2 O2 => H2O + NADP+ + prostaglandin H2  (endoplasmic reticulum)
   Genes: PTGS2 or PTGS1 Closed in the default model.

13. MAR08559, EC 5.3.99.2
   prostaglandin D2 => prostaglandin H2  (endoplasmic reticulum)
   Genes: PTGDS or HPGDS Closed in the default model.

14. MAR08560, EC 5.3.99.3
   prostaglandin E2 => prostaglandin H2  (endoplasmic reticulum)
   Genes: PTGES3 or PTGES2 or PTGES Closed in the default model.

15. MAR08561
   20-OH-LTB4 + O2 => 20-COOH-LTB4 + H+ + H2O  (endoplasmic reticulum) Closed in the default model.

16. Cytochrome P450 Leukotriene B4
   20-OH-LTB4 + NADPH + 1.5 O2 => 20-COOH-LTB4 + 2 H2O + NADP+  (endoplasmic reticulum)
   Evidence: PMID 11160764, 2172735, 3001504 Closed in the default model.

17. RE2078M
   prostaglandin E2 => H2O + prostaglandin A2  (mitochondria)
   Evidence: PMID 10200320, 234423 Closed in the default model.

18. Long-Chain-Fatty-Acid- Coenzyme A Ligase, EC 6.2.1.3
   6,7-dihydro-5-oxo-12-epi-LTB4 + ATP + CoA <=> 5-oxo-12(R)-hydroxy-eicosa-(8E,10E,14Z)-trienoyl-CoA + AMP + PPi  (mitochondria)
   Genes: ACSL4 or ACSL3 or ACSL1 or ACSL6 or ACSL5
   Evidence: PMID 9784915

19. Long-Chain-Fatty-Acid- Coenzyme A Ligase, EC 6.2.1.3
   6,7-dihydro-5-oxo-12-epi-LTB4 + ATP + CoA => 5-oxo-12(R)-hydroxy-eicosa-(8E,10E,14Z)-trienoyl-CoA + AMP + PPi  (endoplasmic reticulum)
   Genes: ACSL4 or ACSL3 or SLC27A2 or ACSL1 or ACSL6 or ACSL5
   Evidence: PMID 9784915 Closed in the default model.

20. Long-Chain-Fatty-Acid- Coenzyme A Ligase, EC 6.2.1.3
   6,7-dihydro-5-oxo-12-epi-LTB4 + ATP + CoA <=> 5-oxo-12(R)-hydroxy-eicosa-(8E,10E,14Z)-trienoyl-CoA + AMP + PPi  (peroxisome)
   Genes: ACSL4 or ACSL3 or SLC27A2 or ACSL1 or ACSL6 or ACSL5
   Evidence: PMID 9784915

21. RE3421R
   prostaglandin J2 => delta-12-prostaglandin J2  (endoplasmic reticulum)
   Evidence: PMID 11786541, 8521498 Closed in the default model.

22. Leukotriene-B4 20-Monooxygenase, EC 1.14.13.30
   10,11-dihydro-12-epi-LTB4 + H+ + NADPH + O2 => 20-OH-10,11-dihydro-LTB4 + H2O + NADP+  (cytosol)
   Evidence: PMID 8244977, 9862787 Closed in the default model.

23. Leukotriene-B4 20-Monooxygenase, EC 1.14.13.30
   H+ + NADPH + O2 + 10,11-dihydro-12-epi-LTB4 => 20-OH-10,11-dihydro-LTB4 + H2O + NADP+  (endoplasmic reticulum)
   Genes: CYP4F22 or CYP4F2 or CYP4F3
   Evidence: PMID 8244977, 9862787 Closed in the default model.

24. Long-Chain-Fatty-Acid- Coenzyme A Ligase, EC 6.2.1.3
   10,11-dihydro-12-epi-LTB4 + ATP + CoA => 10,11-dihydro-LTB4-CoA + AMP + PPi  (mitochondria)
   Genes: ACSL4 or ACSL3 or ACSL1 or ACSL6 or ACSL5
   Evidence: PMID 9784915 Closed in the default model.

25. Long-Chain-Fatty-Acid- Coenzyme A Ligase, EC 6.2.1.3
   ATP + CoA + 10,11-dihydro-12-epi-LTB4 => 10,11-dihydro-LTB4-CoA + AMP + PPi  (endoplasmic reticulum)
   Genes: ACSL4 or ACSL3 or SLC27A2 or ACSL1 or ACSL6 or ACSL5
   Evidence: PMID 9784915 Closed in the default model.

26. Long-Chain-Fatty-Acid- Coenzyme A Ligase, EC 6.2.1.3
   10,11-dihydro-12-epi-LTB4 + ATP + CoA <=> 10,11-dihydro-LTB4-CoA + AMP + PPi  (peroxisome)
   Genes: ACSL4 or ACSL3 or SLC27A2 or ACSL1 or ACSL6 or ACSL5
   Evidence: PMID 9784915

27. RE3452C
   3 arachidonate + 5 H+ + 5 O2- => 3 12-peroxy-(5Z,8Z,10E,14Z)-eicosatetraenoate + 4 H2O  (cytosol)
   Evidence: PMID 2123555

28. RE3490C, EC 3.1.2.2
   15(S)-HPETE <=> 15(S)-HEPE + H2O  (cytosol)
   Evidence: PMID 11034610

29. Formation of 15-Keto-Prostaglandin F2A, EC 1.1.1.141, 1.1.1.196
   NAD+ + prostaglandin F2alpha <=> H+ + NADH + 15-Keto-Prostaglandin F2A  (cytosol)
   Genes: HPGD
   Evidence: PMID 21962087

30. Formation of Thromboxane B2
   H2O + thromboxane A2 <=> thromboxane B2  (cytosol)
   Evidence: PMID 21962087

Genes: ALOX12B, DHRS4, CBR1, CBR3, GGT5, GGT1, GGTLC2, GGT7, GGT2P, GGTLC1, GGT6, LTC4S, CYP2F1, CYP4F8, CYP4F12, PTGS2, PTGS1, PTGDS, HPGDS, PTGES3, PTGES2, PTGES, ACSL4, ACSL3, ACSL1, ACSL6, ACSL5, SLC27A2, CYP4F22, CYP4F2, CYP4F3, HPGD

Subsystem: Eicosanoid metabolism